Geraniol degradation in Escherichia coli 2848050
Subsystem of AGORA2 Escherichia coli 2848050, a genome-scale metabolic model of Escherichia coli 2848050, version 2.01. It holds 4 reactions and 10 genes.

- Geranyl diphosphate + H2O <=> (3R)-Linalool + Diphosphate in the cytosol. geranyl-diphosphate diphosphate-lyase [(3R)-linalool-forming], encoded by WP_000424181.1 or EC2848050_RS05280.
- H2O + NAD+ + trans-Citral <=> Geranic acid + 2 H+ + NADH in the cytosol. geranial:NAD+ oxidoreductase, encoded by WP_000799956.1 or EC2848050_RS19045 or WP_001289165.1.
- 3-Hydroxy-5-methylhex-4-enoyl-CoA + NAD+ <=> 5-Methyl-3-oxo-4-hexenoyl-CoA + H+ + NADH in the cytosol. 3-hydroxy-5-methylhex-4-enoyl-CoA:NAD+ oxidoreductase, encoded by EC2848050_RS13020 or EC2848050_RS08200 or EC2848050_RS21330.
- 3-Hydroxy-3-(4-methylpent-3-en-1-yl)glutaryl-CoA <=> 7-Methyl-3-oxo-6-octenoyl-CoA + Acetate in the cytosol. 3-hydroxy-3-(4-methylpent-3-en-1-yl)glutaryl-CoA acetate-lyase, encoded by WP_000224721.1 or EC2848050_RS18220.

Genes: WP_000424181.1, EC2848050_RS05280, WP_000799956.1, EC2848050_RS19045, WP_001289165.1, EC2848050_RS13020, EC2848050_RS08200, EC2848050_RS21330, WP_000224721.1, EC2848050_RS18220